One subsystem of 1122619.3 (emmamglass/ProbioticsAndWomensHealth), a genome-scale metabolic model of Oligella ureolytica DSM 18253: 4 reactions and 3 genes.
The model file names no subsystems; reactions are grouped by the subsystem or pathway that their identifiers have in BiGG, VMH, KEGG or MetaCyc, so a group may be only a fragment of its pathway.
Gene identifiers with a prefix, such as bce:BC2176, appear to be sequence matches in KEGG and can belong to other species.

reaction | equation | compartment | EC | gene rule | PMID
propane-1,3-diol:NAD+ 1-oxidoreductase | 1,3-Propanediol + NAD <-> 3-Hydroxypropanal + NADH + H+ | cytosol | 1.1.1.202 | bce:BC2176 | -
Glycerol:Nad+ 2-Oxidoreductase | Glycerol + NAD <-> Glycerone + NADH + H+ | cytosol | 1.1.1.6 | lgo:JCM16774_0082 | -
Acyl-Coa:1,2-Diacyl-Sn-Glycerol O-Acyltransferase | Triglyceride + CoA <-> 1,2-Diacyl-sn-glycerol + Acyl-CoA | cytosol | 2.3.1.20 | bri:FDF13_00690 | -
ATP:glycerol 3-phosphotransferase | ATP + Glycerol <-> ADP + H+ + Glycerol-3-phosphate | cytosol | 2.7.1.30 | - | -

Genes: bce:BC2176, lgo:JCM16774_0082, bri:FDF13_00690

Subsystem: Glycerolipid metabolism